A KEGG organism pathway
Organism: Rhizobium johnstonii (Prokaryotes > Bacteria > Alphaproteobacteria > Rhizobium) (part 9 of 10)
Derived from the reference map by orthology, which does not show that the pathway is active here.

[Further reactions]
- Molybdoenzyme molybdenum cofactor <=> Guanylyl molybdenum cofactor. Molybdoenzyme molybdenum cofactor + GTP <=> Guanylyl molybdenum cofactor + Diphosphate (R11581, EC 2.7.7.77). Catalysed by molybdenum cofactor guanylyltransferase: mobA (RL2729).
- Molybdoenzyme molybdenum cofactor <=> Cytidylyl molybdenum cofactor. Molybdoenzyme molybdenum cofactor + CTP <=> Cytidylyl molybdenum cofactor + Diphosphate (R11582, EC 2.7.7.76). Catalysed by molybdenum cofactor cytidylyltransferase: pRL120298.
- Dopamine <=> 3,4-Dihydroxyphenylacetaldehyde. Dopamine + H2O + Oxygen <=> 3,4-Dihydroxyphenylacetaldehyde + Ammonia + Hydrogen peroxide (R04300, EC 1.4.3.21, 1.4.3.4). Catalysed by monoamine oxidase: pRL110538, pRL120187; primary-amine oxidase: RL3036.
- 3-Methoxytyramine <=> 3-Methoxy-4-hydroxyphenylacetaldehyde. 3-Methoxytyramine + H2O + Oxygen <=> 3-Methoxy-4-hydroxyphenylacetaldehyde + Hydrogen peroxide + Ammonia (R04890, EC 1.4.3.4). Catalysed by monoamine oxidase: pRL110538, pRL120187.
- 5-Oxoproline <=> L-Glutamate. ATP + 5-Oxoproline + 2 H2O <=> ADP + Orthophosphate + L-Glutamate (R00251, EC 3.5.2.9). Catalysed by 5-oxoprolinase (ATP-hydrolysing): hyuA1 (RL2446); 5-oxoprolinase (ATP-hydrolysing) subunit A: RL2462, pRL100432, pRL120154; 5-oxoprolinase (ATP-hydrolysing) subunit C: pRL100433.
- Propanoate <=> Propanoyl-CoA. ATP + Propanoate + CoA <=> ADP + Orthophosphate + Propanoyl-CoA (R00920, EC 6.2.1.13). Catalysed by acetate---CoA ligase (ADP-forming): pauA.
- Propanoate <=> Propanoyl-CoA. ATP + Propanoate + CoA <=> AMP + Diphosphate + Propanoyl-CoA (R00925, EC 6.2.1.1, 6.2.1.17). Catalysed by acetyl-CoA synthetase: acsA4, acs, acsA3, acsA2; propionyl-CoA synthetase: prpE (RL4730).
- Propanoate <=> Propanoyl-CoA. Acetyl-CoA + Propanoate <=> Acetate + Propanoyl-CoA (R00928, EC 2.8.3.1). Catalysed by propionate CoA-transferase: RL1821, pRL100119, pct.
- Propanoate <=> Propanoyl phosphate. ATP + Propanoate <=> ADP + Propanoyl phosphate (R01353, EC 2.7.2.1). Catalysed by acetate kinase: pduW, ackA.
- D-Tagatose 1,6-bisphosphate <=> D-Glyceraldehyde 3-phosphate. D-Tagatose 1,6-bisphosphate <=> Glycerone phosphate + D-Glyceraldehyde 3-phosphate (R01069, EC 4.1.2.40). Catalysed by D-tagatose-1,6-bisphosphate aldolase subunit GatZ/KbaZ: agaZ1 (pRL120249).
- D-Tagatose 6-phosphate <=> D-Fructose 6-phosphate (R11623, EC 5.1.3.40). Catalysed by D-tagatose 6-phosphate 4-epimerase: agaZ2 (RL0643).
- myo-Inositol 4-phosphate <=> myo-Inositol. myo-Inositol 4-phosphate + H2O <=> myo-Inositol + Orthophosphate (R01186, EC 3.1.3.25). Catalysed by myo-inositol-1(or 4)-monophosphatase: RL0900, RL2621, suhB, pRL90217, pRL90264.
- Glycerone <=> Glycerone phosphate. Phosphoenolpyruvate + Glycerone <=> Pyruvate + Glycerone phosphate (R01012, EC 2.7.1.121). Catalysed by phosphoenolpyruvate---glycerone phosphotransferase subunit DhaK: dhaK3 (RL1749), RL1751, dhaK2 (RL2906), dhaKp12 (pRL120387); phosphoenolpyruvate---glycerone phosphotransferase subunit DhaL: dhaL3 (RL1750), dhaL4 (RL1752), dhaL1 (RL2901), dhaLp12 (pRL120386); phosphoenolpyruvate---glycerone phosphotransferase subunit DhaM: RL2902.
- 4-Aminobutyraldehyde <=> 4-Aminobutanoate. 4-Aminobutyraldehyde + NADP+ + H2O <=> 4-Aminobutanoate + NADPH + H+ (R01986, EC 1.2.1.3). Catalysed by aldehyde dehydrogenase (NAD+): RL2745, pRL110154, pRL120630.
- 4-Aminobutyraldehyde <=> 4-Aminobutanoate. 4-Aminobutyraldehyde + NAD+ + H2O <=> 4-Aminobutanoate + NADH + H+ (R02549, EC 1.2.1.19, 1.2.1.3). Catalysed by aldehyde dehydrogenase (NAD+): RL2745, pRL110154, pRL120630; aminobutyraldehyde dehydrogenase: RL4194.
- N-Methylputrescine <=> 1-Methylpyrrolinium. N-Methylputrescine + Oxygen + H+ <=> 1-Methylpyrrolinium + Hydrogen peroxide + Ammonia (R04027, EC 1.4.3.21). Catalysed by primary-amine oxidase: RL3036.
- Putrescine <=> 4-Aminobutyraldehyde. Putrescine + Pyruvate <=> 4-Aminobutyraldehyde + L-Alanine (R08714, EC 2.6.1.113). Catalysed by putrescine---pyruvate transaminase: RL1467.
- L-Noradrenaline <=> 3,4-Dihydroxymandelaldehyde. L-Noradrenaline + H2O + Oxygen <=> 3,4-Dihydroxymandelaldehyde + Ammonia + Hydrogen peroxide (R02532, EC 1.4.3.4). Catalysed by monoamine oxidase: pRL110538, pRL120187.
- 3,4-Dihydroxymandelaldehyde <=> L-Adrenaline. L-Adrenaline + H2O + Oxygen <=> 3,4-Dihydroxymandelaldehyde + Methylamine + Hydrogen peroxide (R02919, EC 1.4.3.4). Catalysed by monoamine oxidase: pRL110538, pRL120187.
- L-Metanephrine <=> 3-Methoxy-4-hydroxyphenylglycolaldehyde. L-Metanephrine + H2O + Oxygen <=> 3-Methoxy-4-hydroxyphenylglycolaldehyde + Hydrogen peroxide + Methylamine (R04894, EC 1.4.3.4). Catalysed by monoamine oxidase: pRL110538, pRL120187.
- 3,4-Dihydroxymandelaldehyde <=> 3,4-Dihydroxyphenylethyleneglycol. 3,4-Dihydroxyphenylethyleneglycol + NAD+ <=> 3,4-Dihydroxymandelaldehyde + NADH + H+ (R04880, EC 1.1.1.1). Catalysed by alcohol dehydrogenase: RL1325, RL2813, pRL120042; S-(hydroxymethyl)glutathione dehydrogenase / alcohol dehydrogenase: adhI; alcohol dehydrogenase, propanol-preferring: RL0310, adh, adhA.
- L-Normetanephrine <=> 3-Methoxy-4-hydroxyphenylglycolaldehyde. L-Normetanephrine + H2O + Oxygen <=> 3-Methoxy-4-hydroxyphenylglycolaldehyde + Ammonia + Hydrogen peroxide (R04893, EC 1.4.3.4). Catalysed by monoamine oxidase: pRL110538, pRL120187.
- Creatinine <=> Creatine. Creatinine + H2O <=> Creatine (R01884, EC 3.5.2.10). Catalysed by creatinine amidohydrolase: RL4147, pRL120303.
- Creatinine <=> N-Methylhydantoin. Creatinine + H2O <=> N-Methylhydantoin + Ammonia (R02922, EC 3.5.4.21). Catalysed by cytosine/creatinine deaminase: pRL110609, pRL120308, codA.
- N-Methylhydantoin <=> N-Carbamoylsarcosine. ATP + N-Methylhydantoin + 2 H2O <=> ADP + Orthophosphate + N-Carbamoylsarcosine (R03187, EC 3.5.2.14). Catalysed by N-methylhydantoinase A: hyuA2 (pRL120411); N-methylhydantoinase B: hyuB (pRL120412).
- L-Glutamate 5-semialdehyde <=> L-Glutamate. L-Glutamate 5-semialdehyde + NAD+ + H2O <=> L-Glutamate + NADH + H+ (R00245, EC 1.2.1.88). Catalysed by RHH-type transcriptional regulator, proline utilization regulon repressor / proline dehydrogenase / delta 1-pyrroline-5-carboxylate dehydrogenase: putA.
- 3'-Phosphoadenylyl sulfate <=> Adenylyl sulfate. 3'-Phosphoadenylyl sulfate + H2O <=> Adenylyl sulfate + Orthophosphate (R00508, EC 3.1.3.7). Catalysed by 3'(2'), 5'-bisphosphate nucleotidase: pssB (RL3751).
- Parapyruvate <=> Pyruvate. Parapyruvate <=> 2 Pyruvate (R00008, EC 4.1.3.17). Catalysed by 4-hydroxy-4-methyl-2-oxoglutarate aldolase: RL2851, pRL100424.
- Galactitol <=> D-Tagatose. Galactitol + NAD+ <=> D-Tagatose + NADH + H+ (R02928, EC 1.1.1.16). Catalysed by galactitol 2-dehydrogenase / sorbitol dehydrogenase: RL0650, RL0645.
- D-Tagatose <=> D-Tagatose 6-phosphate. ATP + D-Tagatose <=> ADP + D-Tagatose 6-phosphate (R02927, EC 2.7.1.101). Catalysed by tagatose kinase: RL0642.
- D-Galactose <=> D-Galactono-1,4-lactone. D-Galactose + NAD+ <=> D-Galactono-1,4-lactone + NADH + H+ (R01094, EC 1.1.1.48). Catalysed by D-galactose 1-dehydrogenase: RL1574; galactose dehydrogenase: RL0917.
- D-Galactose <=> D-Galactono-1,4-lactone. D-Galactose + NADP+ <=> D-Galactono-1,4-lactone + NADPH + H+ (R01097, EC 1.1.1.120, 1.1.1.48). Catalysed by D-galactose 1-dehydrogenase: RL1574; galactose dehydrogenase: RL0917.
- D-Galactose <=> D-Tagatose (R13545, EC 5.3.1.4). Catalysed by L-arabinose isomerase: araA.
- Arabinan <=> L-Arabinose. Arabinan + H2O <=> Arabinan + L-Arabinose (R01762, EC 3.2.1.55). Catalysed by alpha-L-arabinofuranosidase: abfA (pRL110282).
- Lactose <=> alpha-D-Glucose + D-Galactose. Lactose + H2O <=> alpha-D-Glucose + D-Galactose (R01678, EC 3.2.1.23). Catalysed by beta-galactosidase: RL3801, lacZ (RL4248).
- Raffinose <=> Sucrose. Raffinose + H2O <=> D-Galactose + Sucrose (R01103, EC 3.2.1.22). Catalysed by alpha-galactosidase: pRL110242, pRL110247, melA (pRL120256).
- Raffinose <=> Melibiose. Raffinose + H2O <=> Melibiose + D-Fructose (R02410, EC 3.2.1.26). Catalysed by beta-fructofuranosidase: pRL120559.
- Melibiose <=> D-Glucose. Melibiose + H2O <=> D-Galactose + D-Glucose (R01101, EC 3.2.1.22). Catalysed by alpha-galactosidase: pRL110242, pRL110247, melA.
- Stachyose <=> D-Gal alpha 1->6D-Gal alpha 1->6D-Glucose. Stachyose + H2O <=> D-Gal alpha 1->6D-Gal alpha 1->6D-Glucose + D-Fructose (R03635, EC 3.2.1.26). Catalysed by beta-fructofuranosidase: pRL120559.
- D-Gal alpha 1->6D-Gal alpha 1->6D-Glucose <=> D-Galactose. D-Gal alpha 1->6D-Gal alpha 1->6D-Glucose + H2O <=> D-Galactose + Melibiose (R05549, EC 3.2.1.22). Catalysed by alpha-galactosidase: pRL110242, pRL110247, melA.
- Raffinose <=> Stachyose. Stachyose + H2O <=> Raffinose + D-Galactose (R03634, EC 3.2.1.22). Catalysed by alpha-galactosidase: pRL110242, pRL110247, melA.
- sn-Glycerol 3-phosphate <=> Glycerone phosphate. sn-Glycerol 3-phosphate + NAD+ <=> Glycerone phosphate + NADH + H+ (R00842, EC 1.1.1.94). Catalysed by glycerol-3-phosphate dehydrogenase (NAD(P)+): gpsA (RL4493).
- sn-Glycerol 3-phosphate <=> Glycerone phosphate. sn-Glycerol 3-phosphate + NADP+ <=> Glycerone phosphate + NADPH + H+ (R00844, EC 1.1.1.94). Catalysed by glycerol-3-phosphate dehydrogenase (NAD(P)+): gpsA.
- sn-Glycerol 3-phosphate <=> Glycerol. ATP + Glycerol <=> ADP + sn-Glycerol 3-phosphate (R00847, EC 2.7.1.30). Catalysed by glycerol kinase: glpK3 (RL2717), glpK1 (RL3568), glpK2 (pRL90081).
- sn-Glycerol 3-phosphate <=> Glycerone phosphate. sn-Glycerol 3-phosphate + FAD <=> Glycerone phosphate + FADH2 (R00848, EC 1.1.5.3). Catalysed by glycerol-3-phosphate dehydrogenase: pRL120197, pRL120761, glyD (pRL90074).
- sn-Glycerol 3-phosphate <=> 1-Acyl-sn-glycerol 3-phosphate. Acyl phosphate + sn-Glycerol 3-phosphate <=> 1-Acyl-sn-glycerol 3-phosphate + Orthophosphate (R12241, EC 2.3.1.275). Catalysed by acyl phosphate:glycerol-3-phosphate acyltransferase: RL1737, RL2428.
- 1,2-Diacyl-sn-glycerol <=> Phosphatidate. ATP + 1,2-Diacyl-sn-glycerol <=> ADP + Phosphatidate (R02240, EC 2.7.1.107). Catalysed by diacylglycerol kinase (ATP): dgkA (RL2780).
- N-Acetyl-D-glucosamine 6-phosphate <=> D-Glucosamine 6-phosphate. N-Acetyl-D-glucosamine 6-phosphate + H2O <=> D-Glucosamine 6-phosphate + Acetate (R02059, EC 3.5.1.25). Catalysed by N-acetylglucosamine-6-phosphate deacetylase: nagA (RL4602).
- 1-Aminocyclopropane-1-carboxylate <=> 2-Oxobutanoate. 1-Aminocyclopropane-1-carboxylate + H2O <=> 2-Oxobutanoate + Ammonia (R00997, EC 3.5.99.7). Catalysed by 1-aminocyclopropane-1-carboxylate deaminase: acdS (pRL100087).
- Lactosylceramide <=> Globotriaosylceramide. H2O + Globotriaosylceramide <=> D-Galactose + Lactosylceramide (R05961, EC 3.2.1.22). Catalysed by alpha-galactosidase: pRL110242, pRL110247, melA.
- Globotriaosylceramide <=> Globoside. H2O + Globoside <=> N-Acetyl-D-galactosamine + Globotriaosylceramide (R05963, EC 3.2.1.52). Catalysed by hexosaminidase: exoI, pRL110511.
- GM3 <=> GM2. GM2 + H2O <=> GM3 + N-Acetyl-D-galactosamine (R06004, EC 3.2.1.52). Catalysed by hexosaminidase: exoI, pRL110511.
- 5-Dehydro-4-deoxy-D-glucuronate <=> (4S)-4,6-Dihydroxy-2,5-dioxohexanoate (R04383, EC 5.3.1.17). Catalysed by 4-deoxy-L-threo-5-hexosulose-uronate ketol-isomerase: pRL110530.
- 4-Deoxy-L-threo-hex-4-enopyranuronate <=> 5-Dehydro-4-deoxy-D-glucuronate (R13196, EC 4.2.99.25). Catalysed by unsaturated pyranuronate lyase: pRL110387.
- Phosphatidylethanolamine <=> Phosphatidate. Phosphatidylethanolamine + H2O <=> Ethanolamine + Phosphatidate (R02051, EC 3.1.4.4). Catalysed by phospholipase D1/2: pRL120739.
- Ethanolamine <=> Acetaldehyde. Ethanolamine <=> Acetaldehyde + Ammonia (R00749, EC 4.3.1.7). Catalysed by ethanolamine ammonia-lyase large subunit: eutB (RL4365); ethanolamine ammonia-lyase small subunit: eutC (RL4366).
- CDP-diacylglycerol + Phosphatidylglycerol <=> Cardiolipin. Phosphatidylglycerol + CDP-diacylglycerol <=> Cardiolipin + CMP (R02030, EC 2.7.8.41). Catalysed by cardiolipin synthase (CMP-forming): pgsA (RL1586).
- Cardiolipin <=> Phosphatidylglycerol. 2 Phosphatidylglycerol <=> Cardiolipin + Glycerol (R07390, EC 2.7.8.-). Catalysed by cardiolipin synthase A/B: cls (pRL110313).
- D-Glucose 6-phosphate <=> D-Glucose. ATP + D-Glucose <=> ADP + D-Glucose 6-phosphate (R00299, EC 2.7.1.2). Catalysed by glucokinase: glk; glucokinase: pRL120034.
- D-Glucose 6-phosphate <=> D-Fructose 6-phosphate (R00771, EC 5.3.1.9). Catalysed by glucose-6-phosphate isomerase: pgi.
- D-Ornithine <=> 5-Amino-2-oxopentanoic acid. D-Ornithine + 2-Oxo acid <=> 5-Amino-2-oxopentanoic acid + D-Amino acid (R02459, EC 2.6.1.21). Catalysed by D-alanine transaminase: RL2283.
- Lactosylceramide <=> Glucosylceramide. Lactosylceramide + H2O <=> Glucosylceramide + D-Galactose (R03355, EC 3.2.1.23). Catalysed by beta-galactosidase: RL3801, lacZ.
- Lactosylceramide sulfate <=> Gangliotriaosylceramide-II3 sulfate. Gangliotriaosylceramide-II3 sulfate + H2O <=> Lactosylceramide sulfate + N-Acetyl-D-galactosamine (R12963, EC 3.2.1.52). Catalysed by hexosaminidase: exoI, pRL110511.
- Glutathione <=> Cys-Gly. Glutathione + H2O <=> Cys-Gly + L-Glutamate (R00494, EC 3.4.19.13). Catalysed by gamma-glutamyltranspeptidase / glutathione hydrolase: ggt1 (RL4050), ggt2 (RL4578), pRL120335.
- Cys-Gly <=> Glycine + L-Cysteine. Cys-Gly + H2O <=> L-Cysteine + Glycine (R00899, EC 3.4.11.1, 3.4.11.2). Catalysed by leucyl aminopeptidase: RL0222, pepA (RL1571); aminopeptidase N: pepN (RL1446).
- Glutathione <=> (5-L-Glutamyl)-L-amino acid. Glutathione + L-Amino acid <=> Cys-Gly + (5-L-Glutamyl)-L-amino acid (R01262, EC 2.3.2.2). Catalysed by gamma-glutamyltranspeptidase / glutathione hydrolase: ggt1, ggt2, pRL120335.
- Glutathione <=> R-S-Glutathione. RX + Glutathione <=> Halide + R-S-Glutathione (R03522, EC 2.5.1.18). Catalysed by glutathione S-transferase: RL0287, RL0327, RL0349, RL1212, gstB (RL1284), gst2b (RL1288), gstA2 (RL1333), gstA4 (RL1348), gstA1 (RL1425), RL1444, RL1590, gstA6 (RL2633), RL2759, gstA5 (RL2993), gstA3 (RL3122), RL4625, pRL100335, pRL110307, pRL110461.
- R-S-Glutathione <=> R-S-Cysteinylglycine. R-S-Glutathione + H2O <=> R-S-Cysteinylglycine + L-Glutamate (R03916, EC 2.3.2.2). Catalysed by gamma-glutamyltranspeptidase / glutathione hydrolase: ggt1, ggt2, pRL120335.
- R-S-Cysteinylglycine <=> S-Substituted L-cysteine. R-S-Cysteinylglycine + H2O <=> S-Substituted L-cysteine + Glycine (R04951, EC 3.4.11.1, 3.4.11.2). Catalysed by leucyl aminopeptidase: RL0222, pepA; aminopeptidase N: pepN.
- Glutathione disulfide <=> Glutathione. 2 Glutathione + NADP+ <=> Glutathione disulfide + NADPH + H+ (R00115, EC 1.8.1.7). Catalysed by glutathione reductase (NADPH): gor (RL2694).
- Glutathione <=> 5-Oxoproline + Cys-Gly. Glutathione <=> Cys-Gly + 5-Oxoproline (R11861, EC 4.3.2.7). Catalysed by glutathione-specific gamma-glutamylcyclotransferase: RL4334, pRL100236.
- Glutathione disulfide <=> Glutathione. Hydrogen peroxide + 2 Glutathione <=> Glutathione disulfide + 2 H2O (R00274, EC 1.11.1.9). Catalysed by glutathione peroxidase: RL1698.
- Glutathione disulfide <=> Glutathione. 2 Glutathione + ROOH <=> Glutathione disulfide + H2O + ROH (R12578, EC 1.11.1.27). Catalysed by glutaredoxin/glutathione-dependent peroxiredoxin: RL1037.
- L-Fucose <=> L-Fucono-1,5-lactone. L-Fucose + NAD+ <=> L-Fucono-1,5-lactone + NADH + H+ (R08926, EC 1.1.1.122). Catalysed by D-threo-aldose 1-dehydrogenase: RL0520.
- (R)-2,3-Dihydroxypropane-1-sulfonate <=> (2R)-3-Sulfolactate. (R)-2,3-Dihydroxypropane-1-sulfonate + 2 NAD+ + H2O <=> (2R)-3-Sulfolactate + 2 NADH + 2 H+ (R09545, EC 1.1.1.308). Catalysed by sulfopropanediol 3-dehydrogenase: hisD2 (pRL80041).
- Nitroalkane <=> Nitrite. Ethylnitronate + Oxygen + Reduced FMN <=> Acetaldehyde + Nitrite + FMN + H2O (R00025, EC 1.13.12.16). Catalysed by nitronate monooxygenase: RL0537, RL2298.
- Peptide <=> L-Proline. Peptide + H2O <=> L-Proline + Peptide (R00135, EC 3.4.11.5). Catalysed by proline iminopeptidase: pip1 (RL1539), pip2 (RL2538), pip4 (pRL90181).
- (R)-Malate <=> Pyruvate. (R)-Malate + NAD+ <=> Pyruvate + CO2 + NADH + H+ (R00215, EC 1.1.1.83). Catalysed by tartrate dehydrogenase/decarboxylase / D-malate dehydrogenase: RL0995, ttuC (pRL110153), pRL120629.
- 4-Carboxy-4-hydroxy-2-oxoadipate <=> Oxaloacetate. 4-Carboxy-4-hydroxy-2-oxoadipate <=> Oxaloacetate + Pyruvate (R00350, EC 4.1.3.17). Catalysed by 4-hydroxy-4-methyl-2-oxoglutarate aldolase: RL2851, pRL100424.
- 4-Hydroxy-2-oxoglutarate <=> Glyoxylate. 4-Hydroxy-2-oxoglutarate <=> Pyruvate + Glyoxylate (R00470, EC 4.1.3.42). Catalysed by 2-dehydro-3-deoxyphosphogluconate aldolase / (4S)-4-hydroxy-2-oxoglutarate aldolase: eda.
- Formamide <=> Ammonia. Formamide + H2O <=> Formate + Ammonia (R00524, EC 3.5.1.49). Catalysed by formamidase: amiF (pRL100351).
- Nitrile <=> Ammonia. Nitrile + 2 H2O <=> Carboxylate + Ammonia (R00540, EC 3.5.5.1). Catalysed by nitrilase: RL0660, pRL80076.
- L-Asparagine <=> L-Aspartate. ATP + L-Aspartate + L-Glutamine + H2O <=> AMP + Diphosphate + L-Asparagine + L-Glutamate (R00578, EC 6.3.5.4). Catalysed by asparagine synthase (glutamine-hydrolysing): pRL100163.
- ITP <=> IMP. ITP + H2O <=> IMP + Diphosphate (R00720, EC 3.6.1.66). Catalysed by XTP/dITP diphosphohydrolase: RL0378; nucleoside triphosphate diphosphatase: RL2286.
- ITP <=> IDP. ATP + IDP <=> ADP + ITP (R00722, EC 2.7.4.6). Catalysed by nucleoside-diphosphate kinase: ndk.
- Ethanol <=> Acetaldehyde. Ethanol + NADP+ <=> Acetaldehyde + NADPH + H+ (R00746, EC 1.1.1.2). Catalysed by alcohol dehydrogenase (NADP+): RL3212.
- Ethanol <=> Acetaldehyde. Ethanol + NAD+ <=> Acetaldehyde + NADH + H+ (R00754, EC 1.1.1.1). Catalysed by alcohol dehydrogenase: RL1325, RL2813, pRL120042; S-(hydroxymethyl)glutathione dehydrogenase / alcohol dehydrogenase: adhI; alcohol dehydrogenase, propanol-preferring: RL0310, adh, adhA.
- Mannitol <=> D-Fructose. Mannitol + NAD+ <=> D-Fructose + NADH + H+ (R00868, EC 1.1.1.67). Catalysed by mannitol 2-dehydrogenase: mtlK (RL4214).
- D-Sorbitol <=> D-Fructose. D-Sorbitol + NAD+ <=> D-Fructose + NADH + H+ (R00875, EC 1.1.1.14, 1.1.1.-). Catalysed by L-iditol 2-dehydrogenase: RL0651; galactitol 2-dehydrogenase / sorbitol dehydrogenase: RL0650, RL0645.
- D-Ribose <=> D-Ribose 5-phosphate. ATP + D-Ribose <=> ADP + D-Ribose 5-phosphate (R01051, EC 2.7.1.15). Catalysed by ribokinase: rbsK2 (RL0427), rbsK1 (RL2747), rbsK4, pRL90218.
- ADP-ribose <=> D-Ribose 5-phosphate. ADP-ribose + H2O <=> AMP + D-Ribose 5-phosphate (R01054, EC 3.6.1.13, 3.6.1.-). Catalysed by ADP-ribose diphosphatase: nudF (RL1593).
- O-Acetyl-L-homoserine <=> L-Homocysteine. O-Acetyl-L-homoserine + Hydrogen sulfide <=> L-Homocysteine + Acetate (R01287, EC 2.5.1.49). Catalysed by O-acetylhomoserine (thiol)-lyase: RL1679.
- Acyl-[acyl-carrier protein] <=> trans-2,3-Dehydroacyl-[acyl-carrier protein]. Acyl-[acyl-carrier protein] + NADP+ <=> trans-2,3-Dehydroacyl-[acyl-carrier protein] + NADPH + H+ (R01404, EC 1.3.1.10). Catalysed by enoyl-[acyl-carrier protein] reductase I: fabI1, fabI2.
- 5-Methylcytosine <=> Thymine. 5-Methylcytosine + H2O <=> Thymine + Ammonia (R01411, EC 3.5.4.1). Catalysed by cytosine/creatinine deaminase: pRL110609, pRL120308, codA.
- 1,4-beta-D-Xylan <=> D-Xylose. D-Xylose + 1,4-beta-D-Xylan <=> 1,4-beta-D-Xylan + H2O (R01433, EC 3.2.1.37). Catalysed by xylan 1,4-beta-xylosidase: RL2788, xynB (RL4418).
- D-Xylonate <=> 2-Dehydro-3-deoxy-D-xylonate. D-Xylonate <=> 2-Dehydro-3-deoxy-D-xylonate + H2O (R02429, EC 4.2.1.82). Catalysed by xylonate dehydratase: ilvD4 (RL3772).
- D-Xylose <=> D-Xylulose (R01432, EC 5.3.1.5). Catalysed by xylose isomerase: xylA.
- Cob(I)alamin <=> Cobamide coenzyme. ATP + Cob(I)alamin <=> Triphosphate + Cobamide coenzyme (R01492, EC 2.5.1.17). Catalysed by cob(I)alamin adenosyltransferase: RL4317; cob(I)alamin adenosyltransferase: cobO.
- Deoxycytidine <=> dCMP. dCMP + H2O <=> Deoxycytidine + Orthophosphate (R01664, EC 3.1.3.5, 3.1.3.89). Catalysed by 5'/3'-nucleotidase: surE; 5'-nucleotidase: RL1524; 5'-nucleotidase / UDP-sugar diphosphatase: RL4075.
- Pyridoxal <=> Pyridoxine. Pyridoxine + NADP+ <=> Pyridoxal + NADPH + H+ (R01708, EC 1.1.1.65). Catalysed by pyridoxine 4-dehydrogenase: RL0474, pRL100446.
- Pyridoxal <=> Pyridoxamine. Pyridoxamine + H2O + Oxygen <=> Pyridoxal + Ammonia + Hydrogen peroxide (R01710, EC 1.4.3.5). Catalysed by pyridoxamine 5'-phosphate oxidase: pdxH, RL1184.
- Pyridoxal <=> Pyridoxine. Pyridoxine + Oxygen <=> Pyridoxal + Hydrogen peroxide (R01711, EC 1.4.3.5). Catalysed by pyridoxamine 5'-phosphate oxidase: pdxH, RL1184.
- (R)-S-Lactoylglutathione <=> (R)-Lactate. (R)-S-Lactoylglutathione + H2O <=> Glutathione + (R)-Lactate (R01736, EC 3.1.2.6). Catalysed by hydroxyacylglutathione hydrolase: RL3458, gloB (RL4340).
- O-Acetyl-L-homoserine <=> L-Homoserine. Acetyl-CoA + L-Homoserine <=> CoA + O-Acetyl-L-homoserine (R01776, EC 2.3.1.31). Catalysed by homoserine O-acetyltransferase/O-succinyltransferase: metX; homoserine O-succinyltransferase/O-acetyltransferase: metA.
- Quinate <=> 3-Dehydroquinate. Quinate + PQQ <=> PQQH2 + 3-Dehydroquinate (R01873, EC 1.1.5.8). Catalysed by quinate dehydrogenase (quinone): quiA.
- D-Glucosamine <=> D-Glucosamine 6-phosphate. ATP + D-Glucosamine <=> ADP + D-Glucosamine 6-phosphate (R01961, EC 2.7.1.8). Catalysed by glucosamine kinase: RL3360.
- O-Acetyl-L-homoserine <=> L-Homocysteine. O-Acetyl-L-homoserine + Thiosulfate + Thioredoxin + H+ <=> L-Homocysteine + Sulfite + Thioredoxin disulfide + Acetate (R02026). Catalysed by O-acetylhomoserine (thiol)-lyase: RL1679.
- Imidazole-4-acetaldehyde <=> Imidazole-4-acetate. Imidazole-4-acetaldehyde + NAD+ + H2O <=> Imidazole-4-acetate + NADH + H+ (R04065, EC 1.2.1.3). Catalysed by aldehyde dehydrogenase (NAD+): RL2745, pRL110154, pRL120630.
- N-Methylhistamine <=> Methylimidazole acetaldehyde. N-Methylhistamine + H2O + Oxygen <=> Methylimidazole acetaldehyde + Ammonia + Hydrogen peroxide (R04674, EC 1.4.3.4). Catalysed by monoamine oxidase: pRL110538, pRL120187.
- Mannitol <=> D-Mannitol 1-phosphate. D-Mannitol 1-phosphate + H2O <=> Mannitol + Orthophosphate (R02167, EC 3.1.3.22). Catalysed by mannitol-1-/sugar-/sorbitol-6-phosphatase: RL1650, RL1988.
- Nicotinamide-beta-riboside <=> Nicotinamide. Nicotinamide-beta-riboside + Orthophosphate <=> Nicotinamide + alpha-D-Ribose 1-phosphate (R02294, EC 2.4.2.1). Catalysed by purine-nucleoside phosphorylase: punA.
- Nicotinamide-beta-riboside <=> Nicotinamide D-ribonucleotide. Nicotinamide D-ribonucleotide + H2O <=> Nicotinamide-beta-riboside + Orthophosphate (R02323, EC 3.1.3.5). Catalysed by 5'/3'-nucleotidase: surE; 5'-nucleotidase / UDP-sugar diphosphatase: RL4075.
- Nicotinamide D-ribonucleotide <=> NAD+. NAD+ + H2O <=> AMP + Nicotinamide D-ribonucleotide (R00103, EC 3.6.1.22, 3.6.1.9). Catalysed by NAD+ diphosphatase: RL0136; nucleoside triphosphate diphosphatase: RL2286.
- Nicotinamide D-ribonucleotide <=> NAD+. ATP + Nicotinamide D-ribonucleotide <=> Diphosphate + NAD+ (R00137, EC 2.7.7.18). Catalysed by nicotinate-nucleotide adenylyltransferase: nadD.
- Nicotinamide D-ribonucleotide <=> Nicotinate D-ribonucleotide. Nicotinamide D-ribonucleotide + H2O <=> Nicotinate D-ribonucleotide + Ammonia (R02322, EC 3.5.1.42). Catalysed by nicotinamide-nucleotide amidase: RL2253.
- L-Rhamnose <=> L-Rhamnulose (R02437, EC 5.3.1.14). Catalysed by L-rhamnose isomerase / sugar isomerase: rhaI (pRL110416).
- 2-Dehydro-3-deoxy-L-rhamnonate <=> 2,4-Diketo-3-deoxy-L-fuconate. 2-Dehydro-3-deoxy-L-rhamnonate + NAD+ <=> 2,4-Diketo-3-deoxy-L-fuconate + NADH + H+ (R11339, EC 1.1.1.401). Catalysed by 2-dehydro-3-deoxy-L-rhamnonate dehydrogenase (NAD+): RL2674.
- Deoxycytidine <=> Deoxyuridine. Deoxycytidine + H2O <=> Deoxyuridine + Ammonia (R02485, EC 3.5.4.5). Catalysed by cytidine deaminase: cdd.
- Deoxyuridine <=> dUMP. ATP + Deoxyuridine <=> ADP + dUMP (R02099, EC 2.7.1.21). Catalysed by thymidine kinase: tdk.
- Deoxyuridine <=> dUMP. dUMP + H2O <=> Deoxyuridine + Orthophosphate (R02102, EC 3.1.3.5, 3.1.3.89). Catalysed by 5'/3'-nucleotidase: surE; 5'-nucleotidase: RL1524; 5'-nucleotidase / UDP-sugar diphosphatase: RL4075.
- Deoxyuridine <=> Uracil. Deoxyuridine + Orthophosphate <=> Uracil + 2-Deoxy-D-ribose 1-phosphate (R02484, EC 2.4.2.4, 2.4.2.1). Catalysed by thymidine phosphorylase: deoA; purine-nucleoside phosphorylase: punA.
- (R)-Lactaldehyde <=> Methylglyoxal. (R)-Lactaldehyde + NAD+ <=> Methylglyoxal + NADH + H+ (R02527, EC 1.1.1.79). Catalysed by glyoxylate/hydroxypyruvate reductase: RL0189, pRL120632.
- (R)-S-Lactoylglutathione <=> Methylglyoxal. (R)-S-Lactoylglutathione <=> Glutathione + Methylglyoxal (R02530, EC 4.4.1.5). Catalysed by lactoylglutathione lyase: RL0508, RL2101, RL4165.
- beta-D-Fructose 6-phosphate <=> alpha-D-Glucose 6-phosphate. alpha-D-Glucose 6-phosphate <=> beta-D-Fructose 6-phosphate (R02740, EC 5.3.1.9). Catalysed by glucose-6-phosphate isomerase: pgi.
- 2-Deoxy-D-ribose 1-phosphate <=> 2-Deoxy-D-ribose 5-phosphate (R02749, EC 5.4.2.7). Catalysed by phosphopentomutase: deoB.
- 2-Deoxy-D-ribose 5-phosphate <=> D-Glyceraldehyde 3-phosphate. 2-Deoxy-D-ribose 5-phosphate <=> D-Glyceraldehyde 3-phosphate + Acetaldehyde (R01066, EC 4.1.2.4). Catalysed by deoxyribose-phosphate aldolase: deoC1 (RL0202), deoC2 (RL2744).
- 2-Deoxy-D-ribose 5-phosphate <=> Deoxyribose. 2-Deoxy-D-ribose 5-phosphate + ADP <=> Deoxyribose + ATP (R02750, EC 2.7.1.15). Catalysed by ribokinase: rbsK2, rbsK1, rbsK4, pRL90218.
- 3-Oxoacyl-[acyl-carrier protein] <=> (3R)-3-Hydroxyacyl-[acyl-carrier protein]. (3R)-3-Hydroxyacyl-[acyl-carrier protein] + NADP+ <=> 3-Oxoacyl-[acyl-carrier protein] + NADPH + H+ (R02767, EC 1.1.1.100). Catalysed by 3-oxoacyl-[acyl-carrier protein] reductase: RL1193, RL1456, fabG, RL3779, RL3854, RL4027, RL4396, pRL110303, pRL120119, pRL120143, pRL120144, pRL80048, pRL90210.
- (3R)-3-Hydroxyacyl-[acyl-carrier protein] <=> trans-2,3-Dehydroacyl-[acyl-carrier protein]. (3R)-3-Hydroxyacyl-[acyl-carrier protein] <=> trans-2,3-Dehydroacyl-[acyl-carrier protein] + H2O (R10208, EC 4.2.1.59). Catalysed by 3-hydroxyacyl-[acyl-carrier protein] dehydratase / trans-2-decenoyl-[acyl-carrier protein] isomerase: fabA; 3-hydroxyacyl-[acyl-carrier-protein] dehydratase: fabZ, RL2816.
- UDP-N-acetylmuramoyl-L-alanine <=> UDP-N-acetylmuramoyl-L-alanyl-D-glutamate. ATP + UDP-N-acetylmuramoyl-L-alanine + D-Glutamate <=> ADP + Orthophosphate + UDP-N-acetylmuramoyl-L-alanyl-D-glutamate (R02783, EC 6.3.2.9). Catalysed by UDP-N-acetylmuramoylalanine--D-glutamate ligase: murD (RL3309).
- UDP-N-acetylmuramoyl-L-alanyl-gamma-D-glutamyl-L-lysine <=> UDPMurNAc(oyl-L-Ala-D-gamma-Glu-L-Lys-D-Ala-D-Ala). ATP + UDP-N-acetylmuramoyl-L-alanyl-gamma-D-glutamyl-L-lysine + D-Alanyl-D-alanine <=> ADP + Orthophosphate + UDPMurNAc(oyl-L-Ala-D-gamma-Glu-L-Lys-D-Ala-D-Ala) (R04573, EC 6.3.2.10). Catalysed by UDP-N-acetylmuramoyl-tripeptide--D-alanyl-D-alanine ligase: murF.
- UDPMurNAc(oyl-L-Ala-D-gamma-Glu-L-Lys-D-Ala-D-Ala) <=> MurAc(oyl-L-Ala-D-gamma-Glu-L-Lys-D-Ala-D-Ala)-diphospho-undecaprenol. UDPMurNAc(oyl-L-Ala-D-gamma-Glu-L-Lys-D-Ala-D-Ala) + di-trans,poly-cis-Undecaprenyl phosphate <=> UMP + MurAc(oyl-L-Ala-D-gamma-Glu-L-Lys-D-Ala-D-Ala)-diphospho-undecaprenol (R05629, EC 2.7.8.13). Catalysed by phospho-N-acetylmuramoyl-pentapeptide-transferase: mraY.
- MurAc(oyl-L-Ala-D-gamma-Glu-L-Lys-D-Ala-D-Ala)-diphospho-undecaprenol <=> Undecaprenyl-diphospho-N-acetylmuramoyl-(N-acetylglucosamine)-L-alanyl-gamma-D-glutamyl-L-lysyl-D-alanyl-D-alanine. MurAc(oyl-L-Ala-D-gamma-Glu-L-Lys-D-Ala-D-Ala)-diphospho-undecaprenol + UDP-N-acetyl-alpha-D-glucosamine <=> Undecaprenyl-diphospho-N-acetylmuramoyl-(N-acetylglucosamine)-L-alanyl-gamma-D-glutamyl-L-lysyl-D-alanyl-D-alanine + UDP (R05662, EC 2.4.1.227). Catalysed by UDP-N-acetylglucosamine--N-acetylmuramyl-(pentapeptide) pyrophosphoryl-undecaprenol N-acetylglucosamine transferase: murG.

The pathway described above: Metabolic pathways - Rhizobium johnstonii
KEGG pathway rle01100
